Pseudomonas_aeruginosa_F22031_SEED_model (liaochen1988/Source_code_for_Pseudomonas_Metabolomics_Paper): Glycine, serine and threonine metabolism
Organism: Pseudomonas aeruginosa
32 reactions and 58 genes.
The model file names no subsystems; reactions are grouped by the subsystem or pathway that their identifiers have in BiGG, VMH, KEGG or MetaCyc, so a group may be only a fragment of its pathway.

- ATP + L-Aspartate <=> ADP + 4-Phospho-L-aspartate in the cytosol_0. ATP:L-aspartate 4-phosphotransferase (EC 2.7.2.4), encoded by fig|287.6613.peg.4461.
- NADPH + H+ + 4-Phospho-L-aspartate => NADP + Phosphate + L-Aspartate4-semialdehyde in the cytosol_0. L-Aspartate-4-semialdehyde:NADP+ oxidoreductase (phosphorylating) (EC 1.2.1.11), encoded by fig|287.6613.peg.1979 or fig|287.6613.peg.1979.
- NAD + L-Homoserine <=> NADH + H+ + L-Aspartate4-semialdehyde in the cytosol_0. L-Homoserine:NAD+ oxidoreductase (EC 1.1.1.3), encoded by fig|287.6613.peg.1274 or fig|287.6613.peg.1274.
- NADP + L-Homoserine <=> NADPH + H+ + L-Aspartate4-semialdehyde in the cytosol_0. L-Homoserine:NADP+ oxidoreductase (EC 1.1.1.3), encoded by fig|287.6613.peg.1274 or fig|287.6613.peg.1274.
- ATP + Glycerate <=> ADP + H+ + 3-Phosphoglycerate in the cytosol_0. ATP:(R)-glycerate 3-phosphotransferase (EC 2.7.1.31), encoded by fig|287.6613.peg.3931 or fig|287.6613.peg.4316 or fig|287.6613.peg.6143.
- NAD + 3-Phosphoglycerate <=> NADH + H+ + 3-Phosphonooxypyruvate in the cytosol_0. 3-Phospho-D-glycerate:NAD+ 2-oxidoreductase (EC 1.1.1.95), encoded by fig|287.6613.peg.338 or fig|287.6613.peg.3902.
- 2-Oxoglutarate + phosphoserine <=> L-Glutamate + 3-Phosphonooxypyruvate in the cytosol_0. 3-Phosphoserine:2-oxoglutarate aminotransferase (EC 2.6.1.52), encoded by fig|287.6613.peg.1937.
- NADP + Glycerate <=> NADPH + H+ + Hydroxypyruvate in the cytosol_0. D-Glycerate:NADP+ 2-oxidoreductase (EC 1.1.1.79, 1.1.1.81), encoded by fig|287.6613.peg.1105 or fig|287.6613.peg.1105.
- NAD + Glycerate <=> NADH + H+ + Hydroxypyruvate in the cytosol_0. D Glycerate NAD 2 oxidoreductase (EC 1.1.1.26, 1.1.1.29, 1.1.1.81), encoded by fig|287.6613.peg.1105 or fig|287.6613.peg.1105 or fig|287.6613.peg.5188 or fig|287.6613.peg.1105.
- ATP + L-Homoserine <=> ADP + H+ + O-Phospho-L-homoserine in the cytosol_0. ATP:L-homoserine O-phosphotransferase (EC 2.7.1.39), encoded by fig|287.6613.peg.3529 or fig|287.6613.peg.6122.
- H2O + O-Phospho-L-homoserine => Phosphate + L-Threonine in the cytosol_0. O phospho L homoserine phosphate lyase adding waterL threonine forming (EC 4.2.3.1, 4.2.99.2), encoded by fig|287.6613.peg.1275.
- L-Threonine => NH3 + 2-Oxobutyrate in the cytosol_0. L threonine ammonia lyase 2 oxobutanoate forming (EC 4.3.1.19), encoded by fig|287.6613.peg.354 or fig|287.6613.peg.3871.
- L-Threonine <=> Glycine + Acetaldehyde in the cytosol_0. L threonine acetaldehyde lyase glycine forming (EC 4.1.2.5), encoded by fig|287.6613.peg.4463 or fig|287.6613.peg.6035.
- H2O + Glycine + 5-10-Methylenetetrahydrofolate <=> L-Serine + Tetrahydrofolate in the cytosol_0. 5,10-Methylenetetrahydrofolate:glycine hydroxymethyltransferase (EC 2.1.2.1), encoded by (fig|287.6613.peg.2785 or fig|287.6613.peg.6037 or fig|287.6613.peg.5159) or fig|287.6613.peg.1534.
- L-Serine => NH3 + Pyruvate in the cytosol_0. L-serine ammonia-lyase (EC 4.2.1.13, 4.3.1.17, 4.3.1.19), encoded by (fig|287.6613.peg.6000 or fig|287.6613.peg.2786) and (fig|287.6613.peg.2786 or fig|287.6613.peg.6000).
- L-Serine + H+ + H2S <=> H2O + L-Cysteine in the cytosol_0. L serine hydro lyase adding hydrogen sulfide L cysteine forming (EC 4.2.1.22), encoded by fig|287.6613.peg.425.
- L-Serine + Indoleglycerol phosphate => H2O + L-Tryptophan + Glyceraldehyde3-phosphate in the cytosol_0. L serine hydro lyase adding 1 C indol 3 ylglycerol 3 phosphate L tryptophan and glyceraldehyde 3 phosphate forming (EC 4.2.1.20), encoded by (fig|287.6613.peg.36 and fig|287.6613.peg.37) or fig|287.6613.peg.5859.
- Tetrahydrofolate + S-Aminomethyldihydrolipoylprotein => NH3 + 5-10-Methylenetetrahydrofolate + Dihydrolipolprotein in the cytosol_0. S aminomethyldihydrolipoylprotein 6S tetrahydrofolate aminomethyltransferase ammonia forming (EC 2.1.2.10), encoded by ((fig|287.6613.peg.2782 or fig|287.6613.peg.5828) and (fig|287.6613.peg.5829 or fig|287.6613.peg.2787)) or fig|287.6613.peg.4420.
- NAD + Dihydrolipolprotein <=> NADH + H+ + Lipoylprotein in the cytosol_0. dihydrolipoylprotein:NAD+ oxidoreductase (EC 1.8.1.4), encoded by fig|287.6613.peg.5418 or ((fig|287.6613.peg.5827 or fig|287.6613.peg.2784 or fig|287.6613.peg.2783) and (fig|287.6613.peg.2782 or fig|287.6613.peg.5828)) or ((fig|287.6613.peg.2782 or fig|287.6613.peg.5828) and unknown genes.
- Glycine + H+ + Lipoylprotein => CO2 + S-Aminomethyldihydrolipoylprotein in the cytosol_0. glycine lipoylprotein oxidoreductase decarboxylating and acceptor aminomethylating (EC 1.4.4.2), encoded by fig|287.6613.peg.2784 or fig|287.6613.peg.2783 or fig|287.6613.peg.5827.
- H2O + O2 + Glycine => NH3 + H2O2 + Glyoxalate in the cytosol_0. glycine oxygen oxidoreductase deaminating (EC 1.4.3.19, 1.4.3.2, 1.4.3.3), encoded by fig|287.6613.peg.5103.
- Glycine + L-Arginine <=> Ornithine + Glycocyamine in the cytosol_0. L-Arginine:glycine amidinotransferase (EC 2.1.4.1), encoded by fig|287.6613.peg.2318.
- H+ + Glycine + Succinyl-CoA => 5-Aminolevulinate + CoA + CO2 in the cytosol_0. Succinyl-CoA:glycine C-succinyl-transferase(decarboxylating) (EC 2.3.1.37), encoded by unknown gene.
- H2O + phosphoserine => Phosphate + L-Serine in the cytosol_0. O phospho L serine phosphohydrolase (EC 3.1.3.3), encoded by fig|287.6613.peg.1847 or fig|287.6613.peg.4209 or fig|287.6613.peg.5555 or fig|287.6613.peg.6175 or fig|287.6613.peg.359 or fig|287.6613.peg.3529 or fig|287.6613.peg.5911.
- NADP + Choline <=> NADPH + H+ + Betaine aldehyde in the cytosol_0. rxn12191 (EC 1.1.1.-, 1.1.1.1), encoded by fig|287.6613.peg.5800 or fig|287.6613.peg.2964 or fig|287.6613.peg.3315 or fig|287.6613.peg.6049 or fig|287.6613.peg.3175 or fig|287.6613.peg.4205.
- H2O + NAD + Betaine aldehyde => NADH + 2 H+ + BET in the cytosol_0. p-cumic alcohol:NAD+ oxidoreductase (EC 1.2.1.8), encoded by fig|287.6613.peg.5993.
- H2O + NADP + Betaine aldehyde => NADPH + 2 H+ + BET in the cytosol_0. p-Cumic alcohol:NADP+ oxidoreductase (EC 1.2.1.8), encoded by fig|287.6613.peg.5993.
- NAD + Choline <=> NADH + H+ + Betaine aldehyde in the cytosol_0. choline dehydrogenase (EC 1.1.1.1), encoded by fig|287.6613.peg.5992 or (fig|287.6613.peg.2964 or fig|287.6613.peg.5800 or fig|287.6613.peg.3315 or fig|287.6613.peg.6049 or fig|287.6613.peg.3175 or fig|287.6613.peg.4205).
- H2O + Cystathionine => NH3 + L-Cysteine + 2-Oxobutyrate in the cytosol_0. L cystathionine cysteine lyase deaminating 2 oxobutanoate forming (EC 4.4.1.1), encoded by fig|287.6613.peg.426.
- D-Serine => NH3 + Pyruvate in the cytosol_0. D-serine ammonia-lyase (EC 4.3.1.18), encoded by fig|287.6613.peg.1735.
- H2O + Creatine <=> Urea + Sarcosine in the cytosol_0. Creatine amidinohydrolase (EC 3.5.3.3), encoded by fig|287.6613.peg.4012.
- H2O + O2 + Sarcosine => H2O2 + Glycine + Formaldehyde in the cytosol_0. Sarcosine:oxygen oxidoreductase (demethylating) (EC 1.5.3.1), encoded by fig|287.6613.peg.6038 and fig|287.6613.peg.6040.